Histidine Biosynthesis in Staphylococcus aureus subsp. aureus COL
Subsystem of Staphylococcus_aureus_subsp._aureus_COL_SEED_model (yw595/SEED), a genome-scale metabolic model of Staphylococcus aureus subsp. aureus COL. It holds 8 reactions and 9 genes.

1. L-Histidinol:NAD+ oxidoreductase (rxn02159), EC 1.1.1.23
   NAD + L-Histidinol <-> NADH + H+ + L-Histidinal  (cytosol)
   Genes: peg.2187

2. L-Histidinal:NAD+ oxidoreductase (rxn00863), EC 1.1.1.23
   H2O + NAD + L-Histidinal <-> NADH + 2 H+ + L-Histidine  (cytosol)
   Genes: peg.2187

3. 5-Amino-2-oxopentanoate:2-oxoglutarate aminotransferase (rxn02320), EC 2.6.1.9
   2-Oxoglutarate + L-histidinol-phosphate <-> L-Glutamate + imidazole acetol-phosphate  (cytosol)
   Genes: peg.2186 and peg.270

4. 1-(5-Phospho-D-ribosyl)-ATP:pyrophosphate phosphoribosyl-transferase (rxn00789), EC 2.4.2.17
   ATP + PRPP -> PPi + Phosphoribosyl-ATP  (cytosol)
   Genes: peg.2238 and peg.2239

5. Phosphoribosyl-ATP pyrophosphohydrolase (rxn02834), EC 3.6.1.31
   H2O + Phosphoribosyl-ATP -> PPi + Phosphoribosyl-AMP  (cytosol)
   Genes: peg.2181

6. 1-(5-phospho-D-ribosyl)-AMP 1,6-hydrolase (rxn02835), EC 3.5.4.19
   H2O + Phosphoribosyl-AMP <-> phosphoribosylformiminoaicar-phosphate  (cytosol)
   Genes: peg.2181

7. Imidazole-glycerol-3-phosphate synthase (rxn03135), EC 2.4.2.-, 4.1.3.-, 4.3.2.10
   L-Glutamine + phosphoribulosylformimino-AICAR-phosphate -> L-Glutamate + H+ + D-erythro-imidazol-glycerol-phosphate + AICAR  (cytosol)
   Genes: peg.2182 and peg.2184

8. D-erythro-1-(Imidazol-4-yl)glycerol 3-phosphate hydro-lyase (rxn02473), EC 4.2.1.19
   D-erythro-imidazol-glycerol-phosphate -> H2O + imidazole acetol-phosphate  (cytosol)
   Genes: peg.2185

Genes: peg.2187, peg.2181, peg.2185, peg.2186, peg.270, peg.2238, peg.2239, peg.2182, peg.2184